One subsystem of AGORA2 Escherichia coli S88, a genome-scale metabolic model of Escherichia coli S88, version 2.01: 5 reactions and 4 genes.

1. Propanoate:CoA ligase (AMP-forming) irreversible
   ATP + H+ + Propionate => Propinol adenylate + Diphosphate  (cytosol)
   Genes: ECS88_RS24395

2. Propinol Adenylate:Coa Ligase (AMP-Forming) Ec:6.2.1.17 Ec:6.2.1.1
   Propinol adenylate + CoA <=> AMP + H+ + Propanoyl-CoA  (cytosol)
   Genes: ECS88_RS24395

3. ATP:(R)-Glycerate 3-Phosphotransferase Ec:2.7.1.31
   ATP + D-glycerate => 3-Phospho-D-glycerate + ADP + H+  (cytosol)
   Genes: ECS88_RS03510

4. Isocitrate:NADP+ Oxidoreductase (Decarboxylating) Ec:1.1.1.42
   Isocitrate + NADP+ <=> oxalatosuccinate(3-) + H+ + NADPH  (cytosol)
   Genes: ECS88_RS06850 or ECS88_RS07235

5. Oxalosuccinate:NADP+ Oxidoreductase (Decarboxylating) Ec:1.1.1.42
   oxalatosuccinate(3-) + H+ => 2-Oxoglutarate + CO2  (cytosol)
   Genes: ECS88_RS06850 or ECS88_RS07235

Subsystem: Unassigned